YK0002 (franciscozorrilla/melanie_screen_GEMs): Murein Recycling
Organism: an organism or community that the file does not name
3 reactions and 1 gene.
The model file names no subsystems; reactions are grouped by the subsystem or pathway that their identifiers have in BiGG, VMH, KEGG or MetaCyc, so a group may be only a fragment of its pathway.

reaction | equation | compartment | EC | gene rule | PMID
D-alanine-D-alanine dipeptidase | D-Alanyl-D-alanine + H2O -> 2 D-Alanine | cytosol | 3.4.13.22 | NZ_CP030105_1_275 | -
Murein lytic transglycosylase (murein4p4p) (periplasm) | Two linked disacharide tetrapeptide murein units (uncrosslinked, middle of chain) -> 2 N-Acetyl-D-glucosamine(anhydrous)N-Acetylmuramyl-tetrapeptide | periplasm | - | - | -
N-Acetyl-D-glucosamine(anhydrous)N-Acetylmuramyl-tetrapeptide amidase (periplasm) | N-Acetyl-D-glucosamine(anhydrous)N-Acetylmuramyl-tetrapeptide + H2O -> L-alanine-D-glutamate-meso-2,6-diaminoheptanedioate-D-alanine + N-Acetyl-D-glucosamine(anhydrous)N-Acetylmuramic acid | periplasm | - | - | -